Pentose and glucuronate interconversions in Chlamydia trachomatis serovar B (strain TZ1A828/OT)
Subsystem of Path2Models BMID000000140368, a genome-scale metabolic model of Chlamydia trachomatis serovar B (strain TZ1A828/OT). It holds 1 reaction and 2 genes.
The model assigns no subsystems; reactions are grouped by the KEGG pathway of their KEGG reaction, so a group may be only a fragment of its pathway. Arrows are two-way because the pipeline did not curate directions.

1. D-Ribulose-5-phosphate 3-epimerase, EC 5.1.3.1
   D-xylulose 5-phosphate(2-) <=> D-ribulose 5-phosphate(2-)  (intracellular)
   Genes: CTB_1201 or MetaCyc_GJU4_125_MONOMER
   KEGG R01529

Genes: CTB_1201, MetaCyc_GJU4_125_MONOMER